Pentose phosphate pathway in Borrelia bissettii (strain DN127)
Subsystem of Path2Models BMID000000141195, a genome-scale metabolic model of Borrelia bissettii (strain DN127). It holds 11 reactions and 8 genes.
The model assigns no subsystems; reactions are grouped by the KEGG pathway of their KEGG reaction, so a group may be only a fragment of its pathway. Arrows are two-way because the pipeline did not curate directions.

reaction | equation | compartment | EC | gene rule | PMID
MNXR2184_i: D-fructose-1,6-bisphosphate D-glyceraldehyde-3-phosphate-lyase (glycerone-phosphate-forming) | D-fructofuranose 1,6-bisphosphate(4-) <=> D-glyceraldehyde 3-phosphate + glycerone phosphate | intracellular | 4.1.2.13 | BbiDN127_0447 | -
MNXR39694_i: ATP:D-fructose-6-phosphate 1-phosphotransferase | H(+) + D-fructofuranose 1,6-bisphosphate(4-) + ADP <=> ATP + beta-D-fructofuranose 6-phosphate(2-) | intracellular | 2.7.1.11 | BbiDN127_0739 | -
MNXR35757_i: alpha-D-Glucose 6-phosphate ketol-isomerase | beta-D-fructofuranose 6-phosphate(2-) <=> alpha-D-glucose 6-phosphate(2-) | intracellular | 5.3.1.9 | BbiDN127_0742 | -
MNXR6501_i: alpha-D-Glucose 6-phosphate ketol-isomerase | alpha-D-glucose 6-phosphate(2-) <=> beta-D-glucose 6-phosphate(2-) | intracellular | 5.1.3.15, 5.3.1.9 | BbiDN127_0742 | -
MNXR2456_i: D-glucose-6-phosphate:NADP+ 1-oxidoreductase | H(+) + 6-O-phosphono-D-glucono-1,5-lactone + NADPH <=> NADP(+) + beta-D-glucose 6-phosphate(2-) | intracellular | 1.1.1.49 | BbiDN127_0647 | -
MNXR2793_i: 6-phospho-D-gluconate:NADP+ 2-oxidoreductase (decarboxylating) | CO(2) + D-ribulose 5-phosphate(2-) + NADPH <=> 6-phosphonatooxy-D-gluconate + NADP(+) | intracellular | 1.1.1.-, 1.1.1.44 | BbiDN127_0563 | -
MNXR4190_i: 6-Phospho-D-glucono-1,5-lactone lactonohydrolase | H2O + 6-O-phosphono-D-glucono-1,5-lactone <=> H(+) + 6-phosphonatooxy-D-gluconate | intracellular | 3.1.1.31 | BbiDN127_0222 | -
MNXR39683_i: D-Fructose-1,6-bisphosphate 1-phosphohydrolase | H2O + D-fructofuranose 1,6-bisphosphate(4-) <=> beta-D-fructofuranose 6-phosphate(2-) + phosphate | intracellular | 3.1.3.11 | BbiDN127_0739 | -
MNXR39702_i: ADP:D-fructose-6-phosphate 1-phosphotransferase | H(+) + AMP + D-fructofuranose 1,6-bisphosphate(4-) <=> ADP + beta-D-fructofuranose 6-phosphate(2-) | intracellular | 2.7.1.146 | BbiDN127_0739 | -
MNXR55861_i: ATP:D-ribose-5-phosphate diphosphotransferase | H(+) + AMP + 5-phosphoribosyl diphosphate <=> ATP + D-ribose 5-phosphate | intracellular | 2.7.6.1 | BbiDN127_0546 | -
MNXR55894_i: D-ribose-5-phosphate aldose-ketose-isomerase | D-ribulose 5-phosphate(2-) <=> D-ribose 5-phosphate | intracellular | 5.3.1.20, 5.3.1.6 | BbiDN127_0668 | -